Pathway: Biosynthesis of amino acids - Peptostreptococcus porci GAI11004
KEGG pathway ppoc01230
Organism: Peptostreptococcus porci GAI11004
The steps and any description are KEGG's general ones. This genome's genes are matched to them by orthology.
Only part of this genome's gene assignments is listed here.
Class: Pathway map

Reactions
  (2S,4S)-4-Hydroxy-2,3,4,5-tetrahydrodipicolinate => 2,3,4,5-Tetrahydrodipicolinate. 2,3,4,5-Tetrahydrodipicolinate + NAD+ + H2O <=> (2S,4S)-4-Hydroxy-2,3,4,5-tetrahydrodipicolinate + NADH + H+ (R04198, EC 1.17.1.8). Catalysed by 4-hydroxy-tetrahydrodipicolinate reductase: dapB_2 (GAI11004_20950).
  (2S,4S)-4-Hydroxy-2,3,4,5-tetrahydrodipicolinate => 2,3,4,5-Tetrahydrodipicolinate. 2,3,4,5-Tetrahydrodipicolinate + NADP+ + H2O <=> (2S,4S)-4-Hydroxy-2,3,4,5-tetrahydrodipicolinate + NADPH + H+ (R04199, EC 1.17.1.8). Catalysed by 4-hydroxy-tetrahydrodipicolinate reductase: dapB_2.
  2-Dehydro-3-deoxy-D-arabino-heptonate 7-phosphate => 3-Dehydroquinate. 2-Dehydro-3-deoxy-D-arabino-heptonate 7-phosphate <=> 3-Dehydroquinate + Orthophosphate (R03083, EC 4.2.3.4). Catalysed by 3-dehydroquinate synthase: aroB (GAI11004_20360).
  D-Glyceraldehyde 3-phosphate <=> 3-Phospho-D-glyceroyl phosphate. D-Glyceraldehyde 3-phosphate + Orthophosphate + NAD+ <=> 3-Phospho-D-glyceroyl phosphate + NADH + H+ (R01061, EC 1.2.1.12). Catalysed by glyceraldehyde 3-phosphate dehydrogenase (phosphorylating): gap_1 (GAI11004_04650).
  Phosphoenolpyruvate => Pyruvate. ATP + Pyruvate <=> ADP + Phosphoenolpyruvate (R00200, EC 2.7.1.40). Catalysed by pyruvate kinase: pyk (GAI11004_13790).
  L-Threonine => 2-Oxobutanoate. L-Threonine <=> 2-Oxobutanoate + Ammonia (R00996, EC 4.3.1.19). Catalysed by threonine dehydratase: ilvA (GAI11004_06010).
  L-Methionine => S-Adenosyl-L-methionine. Orthophosphate + Diphosphate + S-Adenosyl-L-methionine <=> ATP + L-Methionine + H2O (R00177, EC 2.5.1.6). Catalysed by S-adenosylmethionine synthetase: metK (GAI11004_01980).
  L-Serine => Pyruvate. L-Serine <=> Pyruvate + Ammonia (R00220, EC 4.3.1.19). Catalysed by threonine dehydratase: ilvA.
